Butanoate metabolism in Enterococcus faecalis TX0109
Subsystem of AGORA2 Enterococcus faecalis TX0109, a genome-scale metabolic model of Enterococcus faecalis TX0109, version 2.01. It holds 4 reactions and 8 genes.

- (S)-2-Acetolactate + proton → (R)-Acetoin + Carbon dioxide in the cytosol. acetolactate decarboxylase (EC 4.1.1.5), encoded by HMPREF9505_RS12450 or WP_002357922.1.
- (R)-Acetoin + Coenzyme A + Nicotinamide adenine dinucleotide ⇌ Acetaldehyde + Acetyl-CoA + proton + Nicotinamide adenine dinucleotide - reduced in the cytosol. acetoin dehydrogenase complex (EC 2.3.1.190), encoded by HMPREF9505_RS06960 and unknown gene and HMPREF9505_RS06965 and HMPREF9505_RS06955.
- ATP + Butyrate ⇌ ADP + Butanoyl phosphate in the cytosol. Butyrate kinase, reversible (EC 2.7.2.7), encoded by HMPREF9505_RS15880 or WP_002398312.1.
- Water + Nicotinamide adenine dinucleotide + Succinic semialdehyde ⇌ 2 proton + Nicotinamide adenine dinucleotide - reduced + Succinate in the cytosol. succinate-semialdehyde dehydrogenase (NAD), reversible (EC 1.2.1.16, 1.2.1.24), encoded by WP_002398046.1.